PWY2 in an organism or community that the file does not name
Subsystem of B_wexlerae (DriesClose/Validation-PaRMMoSaHN), a genome-scale metabolic model of an organism or community that the file does not name. It holds 3 reactions and 1 gene.

1. hydrogen-peroxide:hydrogen-peroxide oxidoreductase (rxn00006_c0), EC 1.11.1.6, 1.11.1.21
   2 H2O2 => 2 H2O + O2  (cytosol)
   Genes: KMAKEL_02865

2. methanol:hydrogen-peroxide oxidoreductase (rxn00427_c0), EC 1.11.1.6, 1.11.1.21
   H2O2 + Methanol => 2 H2O + Formaldehyde  (cytosol)
   Genes: KMAKEL_02865

3. Hydorogen-peroxide:hydrogen-peroxide oxidoreductase (rxn11962_c0), EC 1.11.1.6, 1.11.1.21
   4 O2 + 2 3-Hydroxyanthranilate => 2 H+ + 2 H2O2 + 2 O2- + Cinnavalininate  (cytosol)
   Genes: KMAKEL_02865